# Fatty acid metabolism - Pseudomonas serboccidentalis
KEGG pathway plis01212
Organism: Pseudomonas serboccidentalis (Prokaryotes > Bacteria > other Gammaproteobacteria > Pseudomonas)
Projected from a reference pathway through KEGG orthologs, so not all of it need apply to this organism.
Only part of this genome's gene assignments is listed here.
Class: Pathway map

Fatty acid biosynthesis, elongation (module M00083, complete in this genome):
Step 1: Acetyl-[acyl-carrier protein] + Malonyl-[acyl-carrier protein] => Acetoacetyl-[acp]. Reaction R04355.
Step 2: Acetoacetyl-[acp] => (3R)-3-Hydroxybutanoyl-[acyl-carrier protein]. (3R)-3-Hydroxybutanoyl-[acyl-carrier protein] + NADP+ <=> Acetoacetyl-[acp] + NADPH + H+ (R04533, EC 1.1.1.100). Catalysed by 3-oxoacyl-[acyl-carrier protein] reductase: NN484_10560, NN484_15545, fabG (NN484_17080), NN484_20325.
Step 3: (3R)-3-Hydroxybutanoyl-[acyl-carrier protein] => But-2-enoyl-[acyl-carrier protein]. (3R)-3-Hydroxybutanoyl-[acyl-carrier protein] <=> But-2-enoyl-[acyl-carrier protein] + H2O (R04428, EC 4.2.1.59). Catalysed by 3-hydroxyacyl-[acyl-carrier protein] dehydratase / trans-2-decenoyl-[acyl-carrier protein] isomerase: fabA (NN484_22205); 3-hydroxyacyl-[acyl-carrier-protein] dehydratase: fabZ (NN484_02135).
Step 4: But-2-enoyl-[acyl-carrier protein] => Butyryl-[acp]. Butyryl-[acp] + NAD+ <=> But-2-enoyl-[acyl-carrier protein] + NADH + H+ (R04429, EC 1.3.1.9). Catalysed by enoyl-[acyl-carrier protein] reductase I: fabI (NN484_23760). Alternatively: Butyryl-[acp] + NADP+ <=> But-2-enoyl-[acyl-carrier protein] + NADPH + H+ (R04430, EC 1.3.1.10). Catalysed by enoyl-[acyl-carrier protein] reductase I: fabI.
Step 5: Butyryl-[acp] + Malonyl-[acyl-carrier protein] => 3-Oxohexanoyl-[acp]. Reaction R04952.
Step 6: 3-Oxohexanoyl-[acp] => (3R)-3-Hydroxyhexanoyl-[acyl-carrier protein]. (3R)-3-Hydroxyhexanoyl-[acyl-carrier protein] + NADP+ <=> 3-Oxohexanoyl-[acp] + NADPH + H+ (R04953, EC 1.1.1.100). Catalysed by 3-oxoacyl-[acyl-carrier protein] reductase: NN484_10560, NN484_15545, fabG, NN484_20325.
Step 7: (3R)-3-Hydroxyhexanoyl-[acyl-carrier protein] => trans-Hex-2-enoyl-[acp]. (3R)-3-Hydroxyhexanoyl-[acyl-carrier protein] <=> trans-Hex-2-enoyl-[acp] + H2O (R04954, EC 4.2.1.59). Catalysed by 3-hydroxyacyl-[acyl-carrier protein] dehydratase / trans-2-decenoyl-[acyl-carrier protein] isomerase: fabA; 3-hydroxyacyl-[acyl-carrier-protein] dehydratase: fabZ.
Step 8: trans-Hex-2-enoyl-[acp] => Hexanoyl-[acp]. Hexanoyl-[acp] + NAD+ <=> trans-Hex-2-enoyl-[acp] + NADH + H+ (R04955, EC 1.3.1.9). Catalysed by enoyl-[acyl-carrier protein] reductase I: fabI. Alternatively: Hexanoyl-[acp] + NADP+ <=> trans-Hex-2-enoyl-[acp] + NADPH + H+ (R04956, EC 1.3.1.10). Catalysed by enoyl-[acyl-carrier protein] reductase I: fabI.
Step 9: Hexanoyl-[acp] + Malonyl-[acyl-carrier protein] => 3-Oxooctanoyl-[acp]. Reaction R04957.
Step 10: 3-Oxooctanoyl-[acp] => (3R)-3-Hydroxyoctanoyl-[acyl-carrier protein]. (3R)-3-Hydroxyoctanoyl-[acyl-carrier protein] + NADP+ <=> 3-Oxooctanoyl-[acp] + NADPH + H+ (R04536, EC 1.1.1.100). Catalysed by 3-oxoacyl-[acyl-carrier protein] reductase: NN484_10560, NN484_15545, fabG, NN484_20325.
Step 11: (3R)-3-Hydroxyoctanoyl-[acyl-carrier protein] => trans-Oct-2-enoyl-[acp]. (3R)-3-Hydroxyoctanoyl-[acyl-carrier protein] <=> trans-Oct-2-enoyl-[acp] + H2O (R04537, EC 4.2.1.59). Catalysed by 3-hydroxyacyl-[acyl-carrier protein] dehydratase / trans-2-decenoyl-[acyl-carrier protein] isomerase: fabA; 3-hydroxyacyl-[acyl-carrier-protein] dehydratase: fabZ.
Step 12: trans-Oct-2-enoyl-[acp] => Octanoyl-[acp]. Octanoyl-[acp] + NAD+ <=> trans-Oct-2-enoyl-[acp] + NADH + H+ (R04958, EC 1.3.1.9). Catalysed by enoyl-[acyl-carrier protein] reductase I: fabI. Alternatively: Octanoyl-[acp] + NADP+ <=> trans-Oct-2-enoyl-[acp] + NADPH + H+ (R04959, EC 1.3.1.10). Catalysed by enoyl-[acyl-carrier protein] reductase I: fabI.
Step 13: Octanoyl-[acp] + Malonyl-[acyl-carrier protein] => 3-Oxodecanoyl-[acp]. Reaction R04960.
Step 14: 3-Oxodecanoyl-[acp] => (3R)-3-Hydroxydecanoyl-[acyl-carrier protein]. (3R)-3-Hydroxydecanoyl-[acyl-carrier protein] + NADP+ <=> 3-Oxodecanoyl-[acp] + NADPH (R04534, EC 1.1.1.100). Catalysed by 3-oxoacyl-[acyl-carrier protein] reductase: NN484_10560, NN484_15545, fabG, NN484_20325.
Step 15: (3R)-3-Hydroxydecanoyl-[acyl-carrier protein] => trans-Dec-2-enoyl-[acp]. (3R)-3-Hydroxydecanoyl-[acyl-carrier protein] <=> trans-Dec-2-enoyl-[acp] + H2O (R04535, EC 4.2.1.59). Catalysed by 3-hydroxyacyl-[acyl-carrier protein] dehydratase / trans-2-decenoyl-[acyl-carrier protein] isomerase: fabA; 3-hydroxyacyl-[acyl-carrier-protein] dehydratase: fabZ.
Step 16: trans-Dec-2-enoyl-[acp] => Decanoyl-[acp]. Decanoyl-[acp] + NAD+ <=> trans-Dec-2-enoyl-[acp] + NADH + H+ (R04961, EC 1.3.1.9). Catalysed by enoyl-[acyl-carrier protein] reductase I: fabI. Alternatively: Decanoyl-[acp] + NADP+ <=> trans-Dec-2-enoyl-[acp] + NADPH + H+ (R04962, EC 1.3.1.10). Catalysed by enoyl-[acyl-carrier protein] reductase I: fabI.
Step 17: Decanoyl-[acp] + Malonyl-[acyl-carrier protein] => 3-Oxododecanoyl-[acp]. Reaction R04963.
Step 18: 3-Oxododecanoyl-[acp] => (3R)-3-Hydroxydodecanoyl-[acyl-carrier protein]. (3R)-3-Hydroxydodecanoyl-[acyl-carrier protein] + NADP+ <=> 3-Oxododecanoyl-[acp] + NADPH + H+ (R04964, EC 1.1.1.100). Catalysed by 3-oxoacyl-[acyl-carrier protein] reductase: NN484_10560, NN484_15545, fabG, NN484_20325.
Step 19: (3R)-3-Hydroxydodecanoyl-[acyl-carrier protein] => trans-Dodec-2-enoyl-[acp]. (3R)-3-Hydroxydodecanoyl-[acyl-carrier protein] <=> trans-Dodec-2-enoyl-[acp] + H2O (R04965, EC 4.2.1.59). Catalysed by 3-hydroxyacyl-[acyl-carrier protein] dehydratase / trans-2-decenoyl-[acyl-carrier protein] isomerase: fabA; 3-hydroxyacyl-[acyl-carrier-protein] dehydratase: fabZ.
Step 20: trans-Dodec-2-enoyl-[acp] => Dodecanoyl-[acyl-carrier protein]. Dodecanoyl-[acyl-carrier protein] + NAD+ <=> trans-Dodec-2-enoyl-[acp] + NADH + H+ (R04724, EC 1.3.1.9). Catalysed by enoyl-[acyl-carrier protein] reductase I: fabI. Alternatively: Dodecanoyl-[acyl-carrier protein] + NADP+ <=> trans-Dodec-2-enoyl-[acp] + NADPH + H+ (R04725, EC 1.3.1.10). Catalysed by enoyl-[acyl-carrier protein] reductase I: fabI.
Step 21: Dodecanoyl-[acyl-carrier protein] + Malonyl-[acyl-carrier protein] => 3-Oxotetradecanoyl-[acp]. Reaction R04726.
Step 22: 3-Oxotetradecanoyl-[acp] => (3R)-3-Hydroxytetradecanoyl-[acyl-carrier protein]. (3R)-3-Hydroxytetradecanoyl-[acyl-carrier protein] + NADP+ <=> 3-Oxotetradecanoyl-[acp] + NADPH + H+ (R04566, EC 1.1.1.100). Catalysed by 3-oxoacyl-[acyl-carrier protein] reductase: NN484_10560, NN484_15545, fabG, NN484_20325.
Step 23: (3R)-3-Hydroxytetradecanoyl-[acyl-carrier protein] => trans-Tetradec-2-enoyl-[acp]. (3R)-3-Hydroxytetradecanoyl-[acyl-carrier protein] <=> trans-Tetradec-2-enoyl-[acp] + H2O (R04568, EC 4.2.1.59). Catalysed by 3-hydroxyacyl-[acyl-carrier protein] dehydratase / trans-2-decenoyl-[acyl-carrier protein] isomerase: fabA; 3-hydroxyacyl-[acyl-carrier-protein] dehydratase: fabZ.
Step 24: trans-Tetradec-2-enoyl-[acp] => Tetradecanoyl-[acp]. Tetradecanoyl-[acp] + NAD+ <=> trans-Tetradec-2-enoyl-[acp] + NADH + H+ (R04966, EC 1.3.1.9). Catalysed by enoyl-[acyl-carrier protein] reductase I: fabI. Alternatively: Tetradecanoyl-[acp] + NADP+ <=> trans-Tetradec-2-enoyl-[acp] + NADPH + H+ (R04967, EC 1.3.1.10). Catalysed by enoyl-[acyl-carrier protein] reductase I: fabI.
Step 25: Tetradecanoyl-[acp] + Malonyl-[acyl-carrier protein] => 3-Oxohexadecanoyl-[acp]. Reaction R04968.
Step 26: 3-Oxohexadecanoyl-[acp] => (3R)-3-Hydroxypalmitoyl-[acyl-carrier protein]. (3R)-3-Hydroxypalmitoyl-[acyl-carrier protein] + NADP+ <=> 3-Oxohexadecanoyl-[acp] + NADPH + H+ (R04543, EC 1.1.1.100). Catalysed by 3-oxoacyl-[acyl-carrier protein] reductase: NN484_10560, NN484_15545, fabG, NN484_20325.
Step 27: (3R)-3-Hydroxypalmitoyl-[acyl-carrier protein] => trans-Hexadec-2-enoyl-[acp]. (3R)-3-Hydroxypalmitoyl-[acyl-carrier protein] <=> trans-Hexadec-2-enoyl-[acp] + H2O (R04544, EC 4.2.1.59). Catalysed by 3-hydroxyacyl-[acyl-carrier protein] dehydratase / trans-2-decenoyl-[acyl-carrier protein] isomerase: fabA; 3-hydroxyacyl-[acyl-carrier-protein] dehydratase: fabZ.
Step 28: trans-Hexadec-2-enoyl-[acp] => Hexadecanoyl-[acp]. Hexadecanoyl-[acp] + NAD+ <=> trans-Hexadec-2-enoyl-[acp] + NADH + H+ (R04969, EC 1.3.1.9). Catalysed by enoyl-[acyl-carrier protein] reductase I: fabI. Alternatively: Hexadecanoyl-[acp] + NADP+ <=> trans-Hexadec-2-enoyl-[acp] + NADPH + H+ (R04970, EC 1.3.1.10). Catalysed by enoyl-[acyl-carrier protein] reductase I: fabI.

beta-Oxidation (module M00087, complete in this genome):
Step 1: Palmitoyl-CoA => trans-Hexadec-2-enoyl-CoA. Palmitoyl-CoA + FAD <=> trans-Hexadec-2-enoyl-CoA + FADH2 (R01279, EC 1.3.8.7). Catalysed by acyl-CoA dehydrogenase: NN484_11795.
Step 2: trans-Hexadec-2-enoyl-CoA <=> (S)-3-Hydroxyhexadecanoyl-CoA. (S)-3-Hydroxyhexadecanoyl-CoA <=> trans-Hexadec-2-enoyl-CoA + H2O (R04738, EC 4.2.1.17). Catalysed by 3-hydroxyacyl-CoA dehydrogenase / enoyl-CoA hydratase / 3-hydroxybutyryl-CoA epimerase / enoyl-CoA isomerase: fadB (NN484_18360).
Step 3: (S)-3-Hydroxyhexadecanoyl-CoA <=> 3-Oxopalmitoyl-CoA. (S)-3-Hydroxyhexadecanoyl-CoA + NAD+ <=> 3-Oxopalmitoyl-CoA + NADH + H+ (R04737, EC 1.1.1.35). Catalysed by 3-hydroxyacyl-CoA dehydrogenase / enoyl-CoA hydratase / 3-hydroxybutyryl-CoA epimerase / enoyl-CoA isomerase: fadB.
Step 4: 3-Oxopalmitoyl-CoA <=> Tetradecanoyl-CoA + Acetyl-CoA. Reaction R03991.
Step 5: Tetradecanoyl-CoA => trans-Tetradec-2-enoyl-CoA. Tetradecanoyl-CoA + FAD <=> trans-Tetradec-2-enoyl-CoA + FADH2 (R03990, EC 1.3.8.7). Catalysed by acyl-CoA dehydrogenase: NN484_11795.
Step 6: trans-Tetradec-2-enoyl-CoA <=> (S)-3-Hydroxytetradecanoyl-CoA. (S)-3-Hydroxytetradecanoyl-CoA <=> trans-Tetradec-2-enoyl-CoA + H2O (R04740, EC 4.2.1.17). Catalysed by 3-hydroxyacyl-CoA dehydrogenase / enoyl-CoA hydratase / 3-hydroxybutyryl-CoA epimerase / enoyl-CoA isomerase: fadB.
Step 7: (S)-3-Hydroxytetradecanoyl-CoA <=> 3-Oxotetradecanoyl-CoA. (S)-3-Hydroxytetradecanoyl-CoA + NAD+ <=> 3-Oxotetradecanoyl-CoA + NADH (R04739, EC 1.1.1.35). Catalysed by 3-hydroxyacyl-CoA dehydrogenase / enoyl-CoA hydratase / 3-hydroxybutyryl-CoA epimerase / enoyl-CoA isomerase: fadB.
Step 8: 3-Oxotetradecanoyl-CoA <=> Lauroyl-CoA + Acetyl-CoA. Reaction R03858.
Step 9: Lauroyl-CoA => 2-trans-Dodecenoyl-CoA. Lauroyl-CoA + FAD <=> 2-trans-Dodecenoyl-CoA + FADH2 (R03857, EC 1.3.8.7). Catalysed by acyl-CoA dehydrogenase: NN484_11795.
Step 10: 2-trans-Dodecenoyl-CoA <=> (S)-3-Hydroxydodecanoyl-CoA. (S)-3-Hydroxydodecanoyl-CoA <=> 2-trans-Dodecenoyl-CoA + H2O (R04170, EC 4.2.1.17). Catalysed by 3-hydroxyacyl-CoA dehydrogenase / enoyl-CoA hydratase / 3-hydroxybutyryl-CoA epimerase / enoyl-CoA isomerase: fadB.
Step 11: (S)-3-Hydroxydodecanoyl-CoA <=> 3-Oxododecanoyl-CoA. (S)-3-Hydroxydodecanoyl-CoA + NAD+ <=> 3-Oxododecanoyl-CoA + NADH + H+ (R04741, EC 1.1.1.35). Catalysed by 3-hydroxyacyl-CoA dehydrogenase / enoyl-CoA hydratase / 3-hydroxybutyryl-CoA epimerase / enoyl-CoA isomerase: fadB.
Step 12: 3-Oxododecanoyl-CoA <=> Decanoyl-CoA + Acetyl-CoA. Reaction R04742.
Step 13: Decanoyl-CoA => trans-Dec-2-enoyl-CoA. Decanoyl-CoA + FAD <=> trans-Dec-2-enoyl-CoA + FADH2 (R04754, EC 1.3.8.7). Catalysed by acyl-CoA dehydrogenase: NN484_11795.
Step 14: trans-Dec-2-enoyl-CoA <=> (S)-Hydroxydecanoyl-CoA. (S)-Hydroxydecanoyl-CoA <=> trans-Dec-2-enoyl-CoA + H2O (R04744, EC 4.2.1.17). Catalysed by 3-hydroxyacyl-CoA dehydrogenase / enoyl-CoA hydratase / 3-hydroxybutyryl-CoA epimerase / enoyl-CoA isomerase: fadB.
Step 15: (S)-Hydroxydecanoyl-CoA <=> 3-Oxodecanoyl-CoA. Reaction R04743.
Step 16: 3-Oxodecanoyl-CoA <=> Octanoyl-CoA + Acetyl-CoA. Reaction R03778.
Step 17: Octanoyl-CoA => trans-Oct-2-enoyl-CoA. Octanoyl-CoA + FAD <=> trans-Oct-2-enoyl-CoA + FADH2 (R03777, EC 1.3.8.7). Catalysed by acyl-CoA dehydrogenase: NN484_11795.
Step 18: trans-Oct-2-enoyl-CoA <=> (S)-3-Hydroxyoctanoyl-CoA. (S)-3-Hydroxyoctanoyl-CoA <=> trans-Oct-2-enoyl-CoA + H2O (R04746, EC 4.2.1.17). Catalysed by 3-hydroxyacyl-CoA dehydrogenase / enoyl-CoA hydratase / 3-hydroxybutyryl-CoA epimerase / enoyl-CoA isomerase: fadB.
Step 19: (S)-3-Hydroxyoctanoyl-CoA <=> 3-Oxooctanoyl-CoA. (S)-3-Hydroxyoctanoyl-CoA + NAD+ <=> 3-Oxooctanoyl-CoA + NADH + H+ (R04745, EC 1.1.1.35). Catalysed by 3-hydroxyacyl-CoA dehydrogenase / enoyl-CoA hydratase / 3-hydroxybutyryl-CoA epimerase / enoyl-CoA isomerase: fadB.
Step 20: 3-Oxooctanoyl-CoA <=> Hexanoyl-CoA + Acetyl-CoA. Reaction R04747.
Step 21: Hexanoyl-CoA => trans-Hex-2-enoyl-CoA. Hexanoyl-CoA + FAD <=> trans-Hex-2-enoyl-CoA + FADH2 (R04751, EC 1.3.8.7). Catalysed by acyl-CoA dehydrogenase: NN484_11795.
Step 22: trans-Hex-2-enoyl-CoA <=> (S)-Hydroxyhexanoyl-CoA. (S)-Hydroxyhexanoyl-CoA <=> trans-Hex-2-enoyl-CoA + H2O (R04749, EC 4.2.1.17). Catalysed by 3-hydroxyacyl-CoA dehydrogenase / enoyl-CoA hydratase / 3-hydroxybutyryl-CoA epimerase / enoyl-CoA isomerase: fadB.
Step 23: (S)-Hydroxyhexanoyl-CoA <=> 3-Oxohexanoyl-CoA. (S)-Hydroxyhexanoyl-CoA + NAD+ <=> 3-Oxohexanoyl-CoA + NADH + H+ (R04748, EC 1.1.1.35). Catalysed by 3-hydroxyacyl-CoA dehydrogenase / enoyl-CoA hydratase / 3-hydroxybutyryl-CoA epimerase / enoyl-CoA isomerase: fadB.
Step 24: 3-Oxohexanoyl-CoA <=> Butanoyl-CoA + Acetyl-CoA. Acetyl-CoA + Butanoyl-CoA <=> CoA + 3-Oxohexanoyl-CoA (R01177, EC 2.3.1.9). Catalysed by acetyl-CoA C-acetyltransferase: NN484_07630, NN484_10475.
Step 25: Butanoyl-CoA <=> Crotonoyl-CoA. Butanoyl-CoA + FAD <=> FADH2 + Crotonoyl-CoA (R01175, EC 1.3.8.7). Catalysed by acyl-CoA dehydrogenase: NN484_11795.
Step 26: Crotonoyl-CoA <=> (S)-3-Hydroxybutanoyl-CoA. (S)-3-Hydroxybutanoyl-CoA <=> Crotonoyl-CoA + H2O (R03026, EC 4.2.1.17). Catalysed by 3-hydroxyacyl-CoA dehydrogenase / enoyl-CoA hydratase / 3-hydroxybutyryl-CoA epimerase / enoyl-CoA isomerase: fadB.
Step 27: (S)-3-Hydroxybutanoyl-CoA <=> Acetoacetyl-CoA. (S)-3-Hydroxybutanoyl-CoA + NAD+ <=> Acetoacetyl-CoA + NADH + H+ (R01975, EC 1.1.1.35). Catalysed by 3-hydroxyacyl-CoA dehydrogenase / enoyl-CoA hydratase / 3-hydroxybutyryl-CoA epimerase / enoyl-CoA isomerase: fadB.
Step 28: Acetoacetyl-CoA <=> Acetyl-CoA. 2 Acetyl-CoA <=> CoA + Acetoacetyl-CoA (R00238, EC 2.3.1.9). Catalysed by acetyl-CoA C-acetyltransferase: NN484_07630, NN484_10475.

Further reactions:
- Acetyl-CoA => Malonyl-CoA. ATP + Acetyl-CoA + HCO3- <=> ADP + Orthophosphate + Malonyl-CoA (R00742, EC 6.4.1.2). Catalysed by acetyl-CoA carboxylase, biotin carboxylase subunit: accC (NN484_20145); acetyl-CoA carboxylase carboxyl transferase subunit beta: accD (NN484_17775); acetyl-CoA carboxylase biotin carboxyl carrier protein: accB (NN484_20150).
- Malonyl-CoA => Malonyl-[acyl-carrier protein]. Malonyl-CoA + Acyl-carrier protein <=> CoA + Malonyl-[acyl-carrier protein] (R01626, EC 2.3.1.39). Catalysed by [acyl-carrier-protein] S-malonyltransferase: fabD (NN484_17085).
- Hexadecanoic acid => Palmitoyl-CoA. ATP + Hexadecanoic acid + CoA <=> AMP + Palmitoyl-CoA + Diphosphate (R01280, EC 6.2.1.3). Catalysed by long-chain-fatty-acid---CoA ligase: fadD1 (NN484_14765), fadD2 (NN484_14770), NN484_22170.
- 3-Oxostearoyl-[acp] => (3R)-3-Hydroxyoctadecanoyl-[acyl-carrier protein]. 3-Oxostearoyl-[acp] + NADPH + H+ <=> (3R)-3-Hydroxyoctadecanoyl-[acyl-carrier protein] + NADP+ (R07763, EC 1.1.1.100). Catalysed by 3-oxoacyl-[acyl-carrier protein] reductase: NN484_10560, NN484_15545, fabG, NN484_20325.
- (3R)-3-Hydroxyoctadecanoyl-[acyl-carrier protein] => (2E)-Octadecenoyl-[acp]. (3R)-3-Hydroxyoctadecanoyl-[acyl-carrier protein] <=> (2E)-Octadecenoyl-[acp] + H2O (R07764, EC 2.3.1.-, 4.2.1.-). Catalysed by 3-hydroxyacyl-[acyl-carrier-protein] dehydratase: fabZ.
- (2E)-Octadecenoyl-[acp] => Octadecanoyl-[acyl-carrier protein]. (2E)-Octadecenoyl-[acp] + NADH + H+ <=> Octadecanoyl-[acyl-carrier protein] + NAD+ (R07765, EC 1.3.1.9). Catalysed by enoyl-[acyl-carrier protein] reductase I: fabI.

Modules complete in this genome:
- beta-Oxidation, acyl-CoA synthesis (M00086)
- Fatty acid biosynthesis, elongation (M00083)
- beta-Oxidation (M00087)
